One subsystem of Lactobacillus plantarum strain Nizo2753 (Tjmoutinho/Lactobacillus), a genome-scale metabolic model of Lactiplantibacillus plantarum: 8 reactions and 14 genes.
The model file names no subsystems; reactions are grouped by the subsystem or pathway that their identifiers have in BiGG, VMH, KEGG or MetaCyc, so a group may be only a fragment of its pathway.

1. (S)-2-Methyl-3-oxopropanoyl-CoA:pyruvate carboxyltransferase, EC 2.1.3.1
   Pyruvate + D-methylmalonyl-CoA <=> Oxaloacetate + Propionyl-CoA  (cytosol)
   Genes: 1590_._209_._peg_._2567

2. Malonyl-CoA:pyruvate carboxytransferase, EC 2.1.3.1
   Pyruvate + Malonyl-CoA <=> Acetyl-CoA + Oxaloacetate  (cytosol)
   Genes: 1590_._209_._peg_._2567

3. propanoyl-CoA:formate C-propanoyltransferase, EC 2.3.1.-, 2.3.1.54
   CoA + 2-Oxobutyrate <=> Formate + Propionyl-CoA  (cytosol)
   Genes: 1590_._209_._peg_._2806

4. propanoyl-CoA:phosphate propanoyltransferase, EC 2.3.1.-, 2.3.1.222, 2.3.1.8
   Phosphate + Propionyl-CoA <=> CoA + Propionyl phosphate  (cytosol)
   Genes: 1590_._209_._peg_._2312

5. ATP:propanoate phosphotransferase, EC 2.7.2.1, 2.7.2.15
   ATP + Propionate <=> ADP + Propionyl phosphate  (cytosol)
   Genes: 1590_._209_._peg_._1992 or 1590_._209_._peg_._2661 or 1590_._209_._peg_._895

6. 3-oxopropanoate:NADP+ oxidoreductase (CoA-malonylating), EC 1.2.1.-, 1.2.1.18, 1.2.1.75
   NADP + CoA + 3-Oxopropanoate <=> NADPH + H+ + Malonyl-CoA  (cytosol)
   Genes: 1590_._209_._peg_._2953

7. Propane-1,3-diol:NAD+ 1-oxidoreductase, EC 1.1.1.1, 1.1.1.202
   NADH + H+ + Propanal <=> NAD + Optal  (cytosol)
   Genes: 1590_._209_._peg_._1401

8. 2-Hydroxybutyrate:NAD+ oxidoreductase, EC 1.1.1.27
   NAD + 2-Hydroxybutyrate <=> NADH + H+ + 2-Oxobutyrate  (cytosol)
   Genes: 1590_._209_._peg_._1614 or 1590_._209_._peg_._2054 or 1590_._209_._peg_._2136 or 1590_._209_._peg_._2756 or 1590_._209_._peg_._857 or 1590_._209_._peg_._915

Genes: 1590_._209_._peg_._2567, 1590_._209_._peg_._2806, 1590_._209_._peg_._2953, 1590_._209_._peg_._2312, 1590_._209_._peg_._1992, 1590_._209_._peg_._2661, 1590_._209_._peg_._895, 1590_._209_._peg_._1401, 1590_._209_._peg_._1614, 1590_._209_._peg_._2054, 1590_._209_._peg_._2136, 1590_._209_._peg_._2756, 1590_._209_._peg_._857, 1590_._209_._peg_._915

Subsystem: Propanoate metabolism